One subsystem of Latilactobacillus_curvatus_ELA214060__testmultiplegenomes.RAST.fbamodel (TheMEMOLab/SalmonMicrobialGenomeAtlas_SMGA), a genome-scale metabolic model of Latilactobacillus curvatus: 10 reactions and 9 genes.
The model file names no subsystems; reactions are grouped by the subsystem or pathway that their identifiers have in BiGG, VMH, KEGG or MetaCyc, so a group may be only a fragment of its pathway.

reaction | equation | compartment | EC | gene rule | PMID
6-Phospho-D-glucono-1,5-lactone lactonohydrolase | H2O + 6-phospho-D-glucono-1-5-lactone => H+ + 6-Phospho-D-gluconate | cytosol_0 | 3.1.1.31 | Latilactobacillus_curvatus_ELA214060__testmultiplegenomes.RAST.CDS.1164 | -
6-Phospho-D-gluconate:NADP+ 2-oxidoreductase (decarboxylating) | NADP + 6-Phospho-D-gluconate => NADPH + CO2 + D-Ribulose5-phosphate | cytosol_0 | 1.1.1.351, 1.1.1.44 | (Latilactobacillus_curvatus_ELA214060__testmultiplegenomes.RAST.CDS.88 or Latilactobacillus_curvatus_ELA214060__testmultiplegenomes.RAST.CDS.632) or (Latilactobacillus_curvatus_ELA214060__testmultiplegenomes.RAST.CDS.88 or Latilactobacillus_curvatus_ELA214060__testmultiplegenomes.RAST.CDS.632) | -
D ribose 5 phosphate aldose ketose isomerase | ribose-5-phosphate <=> D-Ribulose5-phosphate | cytosol_0 | 5.3.1.6 | Latilactobacillus_curvatus_ELA214060__testmultiplegenomes.RAST.CDS.108 | -
D-Ribulose-5-phosphate 3-epimerase | D-Ribulose5-phosphate <=> D-Xylulose5-phosphate | cytosol_0 | 5.1.3.1 | Latilactobacillus_curvatus_ELA214060__testmultiplegenomes.RAST.CDS.934 | -
D Xylulose 5 phosphate D glyceraldehyde 3 phosphate lyase adding phosphate acetyl phosphate forming | Phosphate + D-Xylulose5-phosphate => H2O + Glyceraldehyde3-phosphate + Acetylphosphate | cytosol_0 | 4.1.2.22, 4.1.2.9 | Latilactobacillus_curvatus_ELA214060__testmultiplegenomes.RAST.CDS.85 | -
ATP:D-Gluconate 6-phosphotransferase | ATP + GLCN => ADP + H+ + 6-Phospho-D-gluconate | cytosol_0 | 2.7.1.12 | Latilactobacillus_curvatus_ELA214060__testmultiplegenomes.RAST.CDS.89 | -
ATP:D-ribose 5-phosphotransferase | ATP + D-Ribose => ADP + H+ + ribose-5-phosphate | cytosol_0 | 2.7.1.15 | Latilactobacillus_curvatus_ELA214060__testmultiplegenomes.RAST.CDS.229 | -
ATP D ribose 5 phosphate diphosphotransferase | ATP + ribose-5-phosphate <=> AMP + H+ + PRPP | cytosol_0 | 2.7.6.1 | Latilactobacillus_curvatus_ELA214060__testmultiplegenomes.RAST.CDS.398 | -
Deoxyribokinase | ADP + H+ + deoxyribose-5-phosphate <=> ATP + Thyminose | cytosol_0 | 2.7.1.15 | Latilactobacillus_curvatus_ELA214060__testmultiplegenomes.RAST.CDS.229 | -
sedoheptulose 7 phosphate D glyceraldehyde 3 phosphate glyceronetransferase | D-Erythrose4-phosphate + D-fructose-6-phosphate => Sedoheptulose7-phosphate + Glyceraldehyde3-phosphate | cytosol_0 | 2.2.1.2 | unknown gene | -

Subsystem: Pentose phosphate pathway